Pathway: Metabolic pathways - Lichenicola cladoniae (part 5 of 8)
KEGG pathway lck01100
Organism: Lichenicola cladoniae (Prokaryotes > Bacteria > Alphaproteobacteria > Lichenicola)
Genes are placed on KEGG's reference pathway by orthology. The organism may not use every step.

[Trehalose biosynthesis, D-glucose-1P => trehalose (module M00565, partly present)]
4. Starch <=> Maltodextrin. Starch + n H2O <=> (n+1) Maltodextrin (R11261, EC 3.2.1.68). Catalysed by isoamylase: glgX (HN018_05025), glgX (HN018_19020).
5. Maltodextrin <=> 1-alpha-D-[(1->4)-alpha-D-Glucosyl](n-1)-alpha-D-glucopyranoside (R01824, EC 5.4.99.15). Catalysed by (1->4)-alpha-D-glucan 1-alpha-D-glucosylmutase: treY (HN018_19030).
6. 1-alpha-D-[(1->4)-alpha-D-Glucosyl](n-1)-alpha-D-glucopyranoside <=> alpha,alpha-Trehalose. 1-alpha-D-[(1->4)-alpha-D-Glucosyl](n-1)-alpha-D-glucopyranoside + H2O <=> alpha,alpha-Trehalose + Maltodextrin (R11256, EC 3.2.1.141). Catalysed by maltooligosyltrehalose trehalohydrolase: treZ (HN018_19025).

[Semi-phosphorylative Entner-Doudoroff pathway, gluconate => glycerate-3P (module M00308, partly present)]
1. D-Gluconic acid <=> 2-Dehydro-3-deoxy-D-gluconate. Reaction R01538. No gene is listed for this step.
2. 2-Dehydro-3-deoxy-D-gluconate <=> 2-Dehydro-3-deoxy-6-phospho-D-gluconate. ATP + 2-Dehydro-3-deoxy-D-gluconate <=> ADP + 2-Dehydro-3-deoxy-6-phospho-D-gluconate (R01541, EC 2.7.1.45). Catalysed by 2-dehydro-3-deoxygluconokinase: HN018_04400.
3. 2-Dehydro-3-deoxy-6-phospho-D-gluconate <=> D-Glyceraldehyde 3-phosphate + Pyruvate (R05605, EC 4.1.2.14). Catalysed by 2-dehydro-3-deoxyphosphogluconate aldolase / (4S)-4-hydroxy-2-oxoglutarate aldolase: eda (HN018_00215), eda (HN018_04405), eda (HN018_24345).
4. D-Glyceraldehyde 3-phosphate <=> 3-Phospho-D-glyceroyl phosphate. Reaction R01061 (gap), as in step 5 of module M00003.
5. 3-Phospho-D-glyceroyl phosphate <=> 3-Phospho-D-glycerate. Reaction R01512 (HN018_15080), as in step 4 of module M00003.

[Proline metabolism (module M00972, partly present)]
1. L-Ornithine <=> L-Glutamate 5-semialdehyde. L-Ornithine + 2-Oxoglutarate <=> L-Glutamate 5-semialdehyde + L-Glutamate (R00667, EC 2.6.1.13). Catalysed by ornithine--oxo-acid transaminase: HN018_18510.
2. L-Glutamate 5-semialdehyde <=> (S)-1-Pyrroline-5-carboxylate. L-Glutamate 5-semialdehyde <=> (S)-1-Pyrroline-5-carboxylate + H2O (R03314). Non-enzymatic.
3. (S)-1-Pyrroline-5-carboxylate <=> L-Proline. L-Proline + NAD+ <=> (S)-1-Pyrroline-5-carboxylate + NADH + H+ (R01248, EC 1.5.1.2). Catalysed by pyrroline-5-carboxylate reductase: HN018_16585. Alternatively: Reaction R01251 (HN018_16585), as in step 4 of module M00015.
4. L-Proline <=> (S)-1-Pyrroline-5-carboxylate. Reaction R01253 (putA), as in step 1 of module M00970.

[Adenine ribonucleotide degradation, AMP => Urate (module M00958, partly present)]
1. AMP <=> IMP. Reaction R00181. No gene is listed for this step.
2. IMP <=> Inosine. Reaction R01126. No gene is listed for this step.
3. From the substrate of step 1: AMP <=> Adenosine. Reaction R00183. No gene is listed for this step.
4. Adenosine <=> Inosine. Adenosine + H2O <=> Inosine + Ammonia (R01560, EC 3.5.4.4). Catalysed by adenosine deaminase: HN018_15000; purine-nucleoside/S-methyl-5'-thioadenosine phosphorylase / adenosine deaminase: pgeF.
5. Inosine <=> Hypoxanthine. Inosine + Orthophosphate <=> Hypoxanthine + alpha-D-Ribose 1-phosphate (R01863, EC 2.4.2.1). Catalysed by purine-nucleoside/S-methyl-5'-thioadenosine phosphorylase / adenosine deaminase: pgeF.
6. Hypoxanthine <=> Xanthine. Hypoxanthine + NAD+ + H2O <=> Xanthine + NADH + H+ (R01768, EC 1.17.1.4). Catalysed by xanthine dehydrogenase YagR molybdenum-binding subunit: HN018_07585, HN018_17785; xanthine dehydrogenase YagS FAD-binding subunit: HN018_07580, HN018_17790; xanthine dehydrogenase YagT iron-sulfur-binding subunit: HN018_07575, HN018_17795.
7. Xanthine <=> Urate. Reaction R02103 (HN018_07585, HN018_17785, HN018_07580, HN018_17790, HN018_07575, HN018_17795), as in step 1 of module M00546.

[Phenylalanine biosynthesis, chorismate => phenylpyruvate => phenylalanine (module M00024, partly present)]
1. Chorismate <=> Prephenate (R01715, EC 5.4.99.5). Catalysed by chorismate mutase: HN018_12900.
2. Prephenate <=> Phenylpyruvate. Prephenate <=> Phenylpyruvate + H2O + CO2 (R01373, EC 4.2.1.51). Catalysed by prephenate dehydratase: HN018_04805.
3. Phenylpyruvate <=> L-Phenylalanine. L-Phenylalanine + 2-Oxoglutarate <=> Phenylpyruvate + L-Glutamate (R00694, EC 2.6.1.1, 2.6.1.9). Catalysed by aspartate aminotransferase: HN018_12655, HN018_12660, HN018_27840; histidinol-phosphate aminotransferase: HN018_15795, HN018_19080.

[Methionine degradation (module M00035, partly present)]
1. L-Methionine <=> S-Adenosyl-L-methionine. Reaction R00177 (HN018_00070), as in step 1 of module M00034.
2. S-Adenosyl-L-methionine <=> S-Adenosyl-L-homocysteine. S-Adenosyl-L-methionine + DNA cytosine <=> S-Adenosyl-L-homocysteine + 5-Methylcytosine in DNA (R04858, EC 2.1.1.37). Catalysed by DNA (cytosine-5)-methyltransferase 1: HN018_06680.
3. S-Adenosyl-L-homocysteine <=> L-Homocysteine. S-Adenosyl-L-homocysteine + H2O <=> Adenosine + L-Homocysteine (R00192, EC 3.13.2.1). Catalysed by adenosylhomocysteinase: HN018_01670.
4. L-Serine + L-Homocysteine <=> L-Cystathionine. Reaction R01290. No gene is listed for this step.

[CMP-KDO biosynthesis, ribulose-5P => CMP-KDO (module M00063, partly present)]
1. D-Ribulose 5-phosphate <=> D-Arabinose 5-phosphate. D-Arabinose 5-phosphate <=> D-Ribulose 5-phosphate (R01530, EC 5.3.1.13). Catalysed by arabinose-5-phosphate isomerase: HN018_01495.
2. D-Arabinose 5-phosphate <=> 3-Deoxy-D-manno-octulosonate 8-phosphate. 3-Deoxy-D-manno-octulosonate 8-phosphate + Orthophosphate <=> Phosphoenolpyruvate + D-Arabinose 5-phosphate + H2O (R03254, EC 2.5.1.55). Catalysed by 2-dehydro-3-deoxyphosphooctonate aldolase (KDO 8-P synthase): kdsA (HN018_01485).
3. 3-Deoxy-D-manno-octulosonate 8-phosphate <=> 3-Deoxy-D-manno-octulosonate. Reaction R03350. No gene is listed for this step.
4. 3-Deoxy-D-manno-octulosonate <=> CMP-3-deoxy-D-manno-octulosonate. CTP + 3-Deoxy-D-manno-octulosonate <=> Diphosphate + CMP-3-deoxy-D-manno-octulosonate (R03351, EC 2.7.7.38). Catalysed by 3-deoxy-manno-octulosonate cytidylyltransferase (CMP-KDO synthetase): HN018_01490.

[ADP-LDmanHep biosynthesis, sedoheptulose-7P => ADP-LDmanHep (module M00064, partly present)]
1. Sedoheptulose 7-phosphate <=> D-glycero-beta-D-manno-Heptose 7-phosphate. Reaction R05645. No gene is listed for this step.
2. D-glycero-beta-D-manno-Heptose 7-phosphate <=> D-glycero-beta-D-manno-Heptose 1,7-bisphosphate. ATP + D-glycero-beta-D-manno-Heptose 7-phosphate <=> ADP + D-glycero-beta-D-manno-Heptose 1,7-bisphosphate (R05646, EC 2.7.1.167). Catalysed by D-beta-D-heptose 7-phosphate kinase / D-beta-D-heptose 1-phosphate adenosyltransferase: rfaE1 (HN018_14955).
3. D-glycero-beta-D-manno-Heptose 1,7-bisphosphate <=> D-glycero-beta-D-manno-Heptose 1-phosphate. Reaction R05647. No gene is listed for this step.
4. D-glycero-beta-D-manno-Heptose 1-phosphate <=> ADP-D-glycero-beta-D-manno-heptose. ATP + D-glycero-beta-D-manno-Heptose 1-phosphate <=> Diphosphate + ADP-D-glycero-beta-D-manno-heptose (R05644, EC 2.7.7.70). Catalysed by D-beta-D-heptose 7-phosphate kinase / D-beta-D-heptose 1-phosphate adenosyltransferase: rfaE1.
5. ADP-D-glycero-beta-D-manno-heptose <=> ADP-L-glycero-beta-D-manno-heptose (R05176, EC 5.1.3.20). Catalysed by ADP-L-glycero-D-manno-heptose 6-epimerase: rfaD (HN018_16570).

[C1-unit interconversion, prokaryotes (module M00140, partly present)]
1. Tetrahydrofolate <=> 5,10-Methylenetetrahydrofolate. Reaction R00945 (HN018_20230), as in step 1 of module M00346.
2. 5,10-Methylenetetrahydrofolate <=> 5,10-Methenyltetrahydrofolate. 5,10-Methylenetetrahydrofolate + NADP+ <=> 5,10-Methenyltetrahydrofolate + NADPH (R01220, EC 1.5.1.5). Catalysed by methylenetetrahydrofolate dehydrogenase (NADP+) / methenyltetrahydrofolate cyclohydrolase: folD (HN018_01565).
3. 5,10-Methenyltetrahydrofolate <=> 10-Formyltetrahydrofolate. 5,10-Methenyltetrahydrofolate + H2O <=> 10-Formyltetrahydrofolate + H+ (R01655, EC 3.5.4.9). Catalysed by methylenetetrahydrofolate dehydrogenase (NADP+) / methenyltetrahydrofolate cyclohydrolase: folD.
4. 10-Formyltetrahydrofolate <=> Tetrahydrofolate. Reaction R00943. No gene is listed for this step.

[Isoleucine biosynthesis, pyruvate => 2-oxobutanoate (module M00535, partly present)]
1. Pyruvate <=> (R)-2-Methylmalate. Reaction R07399. No gene is listed for this step.
2. (R)-2-Methylmalate <=> 2-Methylmaleate. (R)-2-Methylmalate <=> 2-Methylmaleate + H2O (R03896, EC 4.2.1.35). Catalysed by 3-isopropylmalate/(R)-2-methylmalate dehydratase large subunit: leuC; 3-isopropylmalate/(R)-2-methylmalate dehydratase small subunit: leuD.
3. 2-Methylmaleate <=> D-erythro-3-Methylmalate. 2-Methylmaleate + H2O <=> D-erythro-3-Methylmalate (R03898, EC 4.2.1.35). Catalysed by 3-isopropylmalate/(R)-2-methylmalate dehydratase large subunit: leuC; 3-isopropylmalate/(R)-2-methylmalate dehydratase small subunit: leuD.
4. D-erythro-3-Methylmalate <=> 2-Oxobutanoate. 2-Oxobutanoate + CO2 + NADH + H+ <=> D-erythro-3-Methylmalate + NAD+ (R00994, EC 1.1.1.85). Catalysed by 3-isopropylmalate dehydrogenase: leuB, HN018_23205.

[Hydroxyproline degradation, trans-4-hydroxy-L-proline => 2-oxoglutarate (module M00948, partly present)]
1. Hydroxyproline <=> cis-4-Hydroxy-D-proline (R03296, EC 5.1.1.8). Catalysed by 4-hydroxyproline epimerase: HN018_00945.
2. cis-4-Hydroxy-D-proline <=> 1-Pyrroline-4-hydroxy-2-carboxylate. Reaction R11428. No gene is listed for this step.
3. 1-Pyrroline-4-hydroxy-2-carboxylate <=> 2,5-Dioxopentanoate. 1-Pyrroline-4-hydroxy-2-carboxylate + H2O <=> 2,5-Dioxopentanoate + Ammonia (R02280, EC 3.5.4.22). Catalysed by 1-pyrroline-4-hydroxy-2-carboxylate deaminase: HN018_00950.
4. 2,5-Dioxopentanoate <=> 2-Oxoglutarate. 2,5-Dioxopentanoate + NADP+ + H2O <=> 2-Oxoglutarate + NADPH + H+ (R00264, EC 1.2.1.26). Catalysed by 2,5-dioxopentanoate dehydrogenase: HN018_07670.

[Guanine ribonucleotide degradation, GMP => Urate (module M00959, partly present)]
1. GMP <=> Guanosine. Reaction R01227. No gene is listed for this step.
2. Guanosine <=> Guanine. Guanosine + Orthophosphate <=> Guanine + alpha-D-Ribose 1-phosphate (R02147, EC 2.4.2.1). Catalysed by purine-nucleoside/S-methyl-5'-thioadenosine phosphorylase / adenosine deaminase: pgeF.
3. Guanine <=> Xanthine. Guanine + H2O <=> Xanthine + Ammonia (R01676, EC 3.5.4.3). Catalysed by guanine deaminase: HN018_16180, guaD (HN018_19900).
4. Xanthine <=> Urate. Reaction R02103 (HN018_07585, HN018_17785, HN018_07580, HN018_17790, HN018_07575, HN018_17795), as in step 1 of module M00546.

[C10-C20 isoprenoid biosynthesis, bacteria (module M00364, partly present)]
1. Dimethylallyl diphosphate + Isopentenyl diphosphate <=> Geranyl diphosphate. Dimethylallyl diphosphate + Isopentenyl diphosphate <=> Diphosphate + Geranyl diphosphate (R01658, EC 2.5.1.1). Catalysed by farnesyl diphosphate synthase: HN018_17600.
2. Geranyl diphosphate + Isopentenyl diphosphate <=> trans,trans-Farnesyl diphosphate. Geranyl diphosphate + Isopentenyl diphosphate <=> Diphosphate + trans,trans-Farnesyl diphosphate (R02003, EC 2.5.1.10). Catalysed by farnesyl diphosphate synthase: HN018_17600.
3. trans,trans-Farnesyl diphosphate + Isopentenyl diphosphate <=> Geranylgeranyl diphosphate. Reaction R02061. No gene is listed for this step.

[UDP-MurNAc biosynthesis, anhMurNAc => UDP-MurNAc (module M00996, partly present)]
1. 1,6-Anhydro-N-acetyl-beta-muramate <=> N-Acetylmuramic acid 6-phosphate. ATP + 1,6-Anhydro-N-acetyl-beta-muramate + H2O <=> ADP + N-Acetylmuramic acid 6-phosphate (R12755, EC 2.7.1.170). Catalysed by anhydro-N-acetylmuramic acid kinase: HN018_16255.
2. N-Acetylmuramic acid 6-phosphate <=> N-Acetylmuramate. Reaction R11785. No gene is listed for this step.
3. N-Acetylmuramate <=> N-Acetylmuramic acid alpha-1-phosphate. Reaction R11024. No gene is listed for this step.
4. N-Acetylmuramic acid alpha-1-phosphate <=> UDP-N-acetylmuramate. N-Acetylmuramic acid alpha-1-phosphate + UTP <=> UDP-N-acetylmuramate + Diphosphate (R11025, EC 2.7.7.99). Catalysed by N-acetyl-alpha-D-muramate 1-phosphate uridylyltransferase: HN018_02090.

[Further reactions]
  Delta7-Avenasterol <=> 5-Dehydroavenasterol. Delta7-Avenasterol + 2 Ferrocytochrome b5 + Oxygen + 2 H+ <=> 5-Dehydroavenasterol + 2 Ferricytochrome b5 + 2 H2O (R07486, EC 1.14.19.20). Catalysed by Delta7-sterol 5-desaturase: HN018_22190.
  Episterol <=> 5-Dehydroepisterol. Episterol + 2 Ferrocytochrome b5 + Oxygen + 2 H+ <=> 5-Dehydroepisterol + 2 Ferricytochrome b5 + 2 H2O (R07491, EC 1.14.19.20). Catalysed by Delta7-sterol 5-desaturase: HN018_22190.
  3-Oxopropanoate <=> 3-Hydroxypropanoate. 3-Hydroxypropanoate + NADP+ <=> 3-Oxopropanoate + NADPH + H+ (R09289, EC 1.1.1.-). Catalysed by 3-hydroxypropanoate dehydrogenase: HN018_02545; 3-hydroxy acid dehydrogenase / malonic semialdehyde reductase: HN018_04620.
  3-Hydroxypropionyl-CoA <=> Propenoyl-CoA. 3-Hydroxypropionyl-CoA <=> Propenoyl-CoA + H2O (R03045, EC 4.2.1.17). Catalysed by enoyl-CoA hydratase: HN018_09425.
  Lathosterol <=> 7-Dehydrocholesterol. Lathosterol + 2 Ferrocytochrome b5 + Oxygen + 2 H+ <=> 7-Dehydrocholesterol + 2 Ferricytochrome b5 + 2 H2O (R07215, EC 1.14.19.20). Catalysed by Delta7-sterol 5-desaturase: HN018_22190.
  Catechol <=> 2-Hydroxymuconate semialdehyde. Catechol + Oxygen <=> 2-Hydroxymuconate semialdehyde (R00816, EC 1.13.11.2). Catalysed by catechol 2,3-dioxygenase: HN018_24405.
  2-Hydroxymuconate <=> gamma-Oxalocrotonate (R03966, EC 5.3.2.6). Catalysed by 4-oxalocrotonate tautomerase: HN018_16325.
  4-Methylcatechol <=> 2-Hydroxy-5-methyl-cis,cis-muconic semialdehyde. 4-Methylcatechol + Oxygen <=> 2-Hydroxy-5-methyl-cis,cis-muconic semialdehyde (R05295, EC 1.13.11.2). Catalysed by catechol 2,3-dioxygenase: HN018_24405.
  2-Hydroxy-5-methyl-cis,cis-muconate <=> 2-Oxo-5-methyl-cis-muconate (R05389, EC 5.3.2.6). Catalysed by 4-oxalocrotonate tautomerase: HN018_16325.
  3-Oxo-OPC8-CoA <=> OPC6-CoA. OPC6-CoA + Acetyl-CoA <=> CoA + 3-Oxo-OPC8-CoA (R07891, EC 2.3.1.16). Catalysed by acetyl-CoA acyltransferase: HN018_09440, HN018_21710.
  3-Oxo-OPC6-CoA <=> OPC4-CoA. OPC4-CoA + Acetyl-CoA <=> CoA + 3-Oxo-OPC6-CoA (R07895, EC 2.3.1.16). Catalysed by acetyl-CoA acyltransferase: HN018_09440, HN018_21710.
  3-Oxo-OPC4-CoA <=> (+)-7-Isojasmonic acid CoA. (+)-7-Isojasmonic acid CoA + Acetyl-CoA <=> CoA + 3-Oxo-OPC4-CoA (R07899, EC 2.3.1.16). Catalysed by acetyl-CoA acyltransferase: HN018_09440, HN018_21710.
  2-Oxoglutarate <=> L-Glutamate. L-Glutamate + NADP+ + H2O <=> 2-Oxoglutarate + Ammonia + NADPH + H+ (R00248, EC 1.4.1.13, 1.4.1.3). Catalysed by glutamate dehydrogenase (NAD(P)+): HN018_13325; glutamate synthase (NADPH) large chain: gltB (HN018_10075); glutamate synthase (NADPH) small chain: HN018_10070.
  (5S,6S)-6-Amino-5-hydroxycyclohexa-1,3-diene-1-carboxylate <=> (1R,6S)-6-Amino-5-oxocyclohex-2-ene-1-carboxylate (R09707, EC 5.3.3.17). Catalysed by trans-2,3-dihydro-3-hydroxyanthranilate isomerase: HN018_06315.
  5-Oxopentanoate <=> Glutarate. 5-Oxopentanoate + NAD+ + H2O <=> Glutarate + NADH + H+ (R02401, EC 1.2.1.20). Catalysed by succinate-semialdehyde dehydrogenase / glutarate-semialdehyde dehydrogenase: HN018_18125, HN018_23060, HN018_24590, HN018_27620.
  L-Lysine <=> D-Lysine (R00460, EC 5.1.1.10). Catalysed by amino-acid racemase: HN018_11360.
  L-2-Aminoadipate 6-semialdehyde <=> L-2-Aminoadipate (R13037). Catalysed by L-aminoadipate-semialdehyde dehydrogenase: HN018_16955.
  2-Oxoadipate <=> (R)-2-Hydroxyglutarate. 2-Oxoadipate + Oxygen <=> (R)-2-Hydroxyglutarate + CO2 (R13011, EC 1.13.11.93). Catalysed by 2-oxoadipate dioxygenase/decarboxylase: HN018_15600.
  2-Phosphoglycolate <=> Glycolate. 2-Phosphoglycolate + H2O <=> Glycolate + Orthophosphate (R01334, EC 3.1.3.18). Catalysed by phosphoglycolate phosphatase: HN018_07145.
  Hydroxypyruvate <=> D-Glycerate. D-Glycerate + NADP+ <=> Hydroxypyruvate + NADPH + H+ (R01392, EC 1.1.1.79, 1.1.1.81). Catalysed by glyoxylate/hydroxypyruvate reductase: HN018_02350, HN018_03460, HN018_03980, HN018_22640.
  Demethylmenaquinol <=> Menaquinol. Demethylmenaquinol + S-Adenosyl-L-methionine <=> Menaquinol + S-Adenosyl-L-homocysteine (R09736, EC 2.1.1.163). Catalysed by demethylmenaquinone methyltransferase / 2-methoxy-6-polyprenyl-1,4-benzoquinol methylase: HN018_09090.
  Xylitol <=> D-Xylulose. Xylitol + NAD+ <=> D-Xylulose + NADH + H+ (R01896, EC 1.1.1.14, 1.1.1.9). Catalysed by L-iditol 2-dehydrogenase: HN018_04160, HN018_20405; D-xylulose reductase: HN018_18475.
  D-Xylulose <=> D-Xylulose 5-phosphate. ATP + D-Xylulose <=> ADP + D-Xylulose 5-phosphate (R01639, EC 2.7.1.17). Catalysed by xylulokinase: HN018_00190, xylB (HN018_17635), xylB (HN018_18130), HN018_24370.
  5-Carboxy-2-pentenoyl-CoA <=> (3S)-3-Hydroxyadipyl-CoA. 5-Carboxy-2-pentenoyl-CoA + H2O <=> (3S)-3-Hydroxyadipyl-CoA (R06942, EC 4.2.1.17). Catalysed by enoyl-CoA hydratase: HN018_09425.
  (3S)-3-Hydroxyadipyl-CoA <=> 3-Oxoadipyl-CoA. (3S)-3-Hydroxyadipyl-CoA + NAD+ <=> 3-Oxoadipyl-CoA + NADH + H+ (R06941, EC 1.1.1.157). Catalysed by 3-hydroxybutyryl-CoA dehydrogenase: HN018_01310.
  3-Oxoadipyl-CoA <=> Succinyl-CoA. Succinyl-CoA + Acetyl-CoA <=> CoA + 3-Oxoadipyl-CoA (R00829, EC 2.3.1.16). Catalysed by acetyl-CoA acyltransferase: HN018_09440, HN018_21710.
  Coproporphyrin III <=> Fe-coproporphyrin III. Fe-coproporphyrin III + 2 H+ <=> Coproporphyrin III + Fe2+ (R11329, EC 4.99.1.9). Catalysed by protoporphyrin/coproporphyrin ferrochelatase: HN018_01355.
  3-Hydroxy-L-kynurenine <=> 3-Hydroxyanthranilate. 3-Hydroxy-L-kynurenine + H2O <=> 3-Hydroxyanthranilate + L-Alanine (R02668, EC 3.7.1.3). Catalysed by kynureninase: kynU (HN018_18380).
  Oxaloacetate <=> L-Aspartate. L-Aspartate + 2-Oxoglutarate <=> Oxaloacetate + L-Glutamate (R00355, EC 2.6.1.1). Catalysed by aspartate aminotransferase: HN018_12655, HN018_12660, HN018_27840.
  Glycine <=> 5-Aminolevulinate. Succinyl-CoA + Glycine <=> 5-Aminolevulinate + CoA + CO2 (R00830, EC 2.3.1.37). Catalysed by 5-aminolevulinate synthase: hemA (HN018_15060).
  Sirohydrochlorin <=> Siroheme. Siroheme + 2 H+ <=> Fe2+ + Sirohydrochlorin (R02864, EC 4.99.1.4). Catalysed by uroporphyrin-III C-methyltransferase / precorrin-2 dehydrogenase / sirohydrochlorin ferrochelatase: HN018_19705.
  N-Acetyl-L-citrulline <=> L-Citrulline. N-Acetyl-L-citrulline + H2O <=> Acetate + L-Citrulline (R09107, EC 3.5.1.16). Catalysed by acetylornithine deacetylase: argE.
  Anthraniloyl-CoA <=> 2-Methylquinolin-4-ol. Anthraniloyl-CoA + 2 Malonyl-CoA <=> 2-Methylquinolin-4-ol + 3 CO2 + 3 CoA (R12049, EC 2.3.1.-). Catalysed by acyl carrier protein: HN018_15320, HN018_16355, HN018_16500, HN018_18645.
  Indoleglycerol phosphate <=> Indole. Indoleglycerol phosphate <=> Indole + D-Glyceraldehyde 3-phosphate (R02340, EC 4.2.1.20). Catalysed by tryptophan synthase alpha chain: HN018_21300; tryptophan synthase beta chain: trpB.
  Acetate <=> Acetyl phosphate. ATP + Acetate <=> ADP + Acetyl phosphate (R00315, EC 2.7.2.1). Catalysed by acetate kinase: HN018_01720, HN018_25715.
  Acetate <=> Acetyl-CoA. ATP + Acetate + CoA <=> AMP + Diphosphate + Acetyl-CoA (R00235, EC 6.2.1.1). Catalysed by acetyl-CoA synthetase: acs (HN018_15660).
  L-Gulonate <=> L-Gulono-1,4-lactone. L-Gulono-1,4-lactone + H2O <=> L-Gulonate (R02933, EC 3.1.1.17). Catalysed by gluconolactonase: HN018_09290, HN018_10430, HN018_13390, HN018_18060.
  5,10-Methylenetetrahydrofolate <=> 5-Methyltetrahydrofolate. 5-Methyltetrahydrofolate + NAD+ <=> 5,10-Methylenetetrahydrofolate + NADH + H+ (R07168, EC 1.5.1.54). Catalysed by methylenetetrahydrofolate reductase (NADH): metF (HN018_16045).
  Phosphoenolpyruvate <=> 3-Phosphonopyruvate (R00661, EC 5.4.2.9). Catalysed by phosphoenolpyruvate phosphomutase: aepX (HN018_01540).
  3-Phosphonopyruvate <=> Phosphonoacetaldehyde. 3-Phosphonopyruvate <=> Phosphonoacetaldehyde + CO2 (R04053, EC 4.1.1.82). Catalysed by phosphonopyruvate decarboxylase: aepY (HN018_01550).
  L-Tryptophan <=> Tryptamine. L-Tryptophan <=> Tryptamine + CO2 (R00685, EC 4.1.1.105, 4.1.1.28). Catalysed by aromatic-L-amino-acid/L-tryptophan decarboxylase: HN018_12605.
  L-Histidine <=> Urocanate. L-Histidine <=> Urocanate + Ammonia (R01168, EC 4.3.1.3). Catalysed by histidine ammonia-lyase: HN018_19875.
  L-Threonine <=> 2-Oxobutanoate. L-Threonine <=> 2-Oxobutanoate + Ammonia (R00996, EC 4.3.1.19). Catalysed by threonine dehydratase: HN018_05655.
  7,8-Dihydroneopterin 3'-triphosphate <=> 6-Pyruvoyltetrahydropterin. 7,8-Dihydroneopterin 3'-triphosphate <=> 6-Pyruvoyltetrahydropterin + Triphosphate (R04286, EC 4.2.3.12). Catalysed by 6-pyruvoyltetrahydropterin/6-carboxytetrahydropterin synthase: HN018_03145.
  L-Tyrosine <=> Tyramine. L-Tyrosine <=> Tyramine + CO2 (R00736, EC 4.1.1.28). Catalysed by aromatic-L-amino-acid/L-tryptophan decarboxylase: HN018_12605.
  (2R)-3-Sulfolactate <=> 3-Sulfopyruvate. (2R)-3-Sulfolactate + NAD+ <=> 3-Sulfopyruvate + NADH + H+ (R07136, EC 1.1.1.37). Catalysed by malate dehydrogenase: mdh.
  N(gamma)-Acetyldiaminobutyrate <=> Ectoine. N(gamma)-Acetyldiaminobutyrate <=> H2O + Ectoine (R06979, EC 4.2.1.108). Catalysed by L-ectoine synthase: HN018_22885.
  D-Mannonate <=> 2-Dehydro-3-deoxy-D-gluconate. D-Mannonate <=> 2-Dehydro-3-deoxy-D-gluconate + H2O (R05606, EC 4.2.1.8). Catalysed by mannonate dehydratase: uxuA (HN018_15140).
  L-Tyrosine <=> 3-(4-Hydroxyphenyl)pyruvate. L-Tyrosine + 2-Oxoglutarate <=> 3-(4-Hydroxyphenyl)pyruvate + L-Glutamate (R00734, EC 2.6.1.1, 2.6.1.9). Catalysed by aspartate aminotransferase: HN018_12655, HN018_12660, HN018_27840; histidinol-phosphate aminotransferase: HN018_15795, HN018_19080.
  4-Maleylacetoacetate <=> 4-Fumarylacetoacetate (R03181, EC 5.2.1.2). Catalysed by maleylacetoacetate isomerase: maiA (HN018_04290).
  3-Oxopropanoate <=> Acetyl-CoA. 3-Oxopropanoate + CoA + NAD+ <=> Acetyl-CoA + CO2 + NADH + H+ (R00705, EC 1.2.1.18, 1.2.1.27). Catalysed by malonate-semialdehyde dehydrogenase (acetylating) / methylmalonate-semialdehyde dehydrogenase: HN018_20465.
  3-Oxopropanoate <=> Acetyl-CoA. 3-Oxopropanoate + CoA + NADP+ <=> Acetyl-CoA + CO2 + NADPH + H+ (R00706, EC 1.2.1.18). Catalysed by malonate-semialdehyde dehydrogenase (acetylating) / methylmalonate-semialdehyde dehydrogenase: HN018_20465.
  Palmitoyl-CoA <=> 3-Dehydrosphinganine. Palmitoyl-CoA + L-Serine <=> 3-Dehydrosphinganine + CoA + CO2 (R01281, EC 2.3.1.50). Catalysed by serine palmitoyltransferase: HN018_18640.
  D-Tagaturonate <=> D-Altronate. D-Altronate + NAD+ <=> D-Tagaturonate + NADH + H+ (R02555, EC 1.1.1.58). Catalysed by tagaturonate reductase: HN018_04390, HN018_15455.
  4'-Dephosphorylated 1-PEtN-KDO-lipid A <=> H. pylori KDO-lipid A. 4'-Dephosphorylated 1-PEtN-KDO-lipid A + H2O <=> H. pylori KDO-lipid A + (R)-3-(Tetradecanoyloxy)hexadecanoic acid (R12204, EC 3.1.1.-). Catalysed by lipid A 3-O-deacylase: HN018_08820.
  Uracil <=> (Z)-3-Ureidoacrylate peracid. Uracil + Reduced FMN + Oxygen <=> (Z)-3-Ureidoacrylate peracid + FMN (R09936, EC 1.14.99.46). Catalysed by pyrimidine oxygenase: HN018_01900; flavin reductase: HN018_20540.
  L-Serine <=> Pyruvate. L-Serine <=> Pyruvate + Ammonia (R00220, EC 4.3.1.19). Catalysed by threonine dehydratase: HN018_05655.
  8-Amino-7-(carboxyamino)nonanoate <=> Dethiobiotin. 8-Amino-7-(carboxyamino)nonanoate + ATP <=> Dethiobiotin + ADP + Orthophosphate (R12934, EC 6.3.3.3). Catalysed by dethiobiotin synthetase: bioD.
  CDP-3,6-dideoxy-D-glucose <=> CDP-3,6-dideoxy-D-mannose (R04266, EC 5.1.3.10). Catalysed by CDP-paratose 2-epimerase: HN018_16770.
  L-Histidine <=> Hercynine. L-Histidine + 3 S-Adenosyl-L-methionine + H+ <=> Hercynine + 3 S-Adenosyl-L-homocysteine (R01169, EC 2.1.1.44). Catalysed by L-histidine Nalpha-methyltransferase: egtD (HN018_15230).
  UDP-2-acetamido-2-deoxy-alpha-D-ribo-hex-3-uluronate <=> UDP-2-acetamido-3-amino-2,3-dideoxy-alpha-D-glucuronate. UDP-2-acetamido-2-deoxy-alpha-D-ribo-hex-3-uluronate + L-Glutamate <=> UDP-2-acetamido-3-amino-2,3-dideoxy-alpha-D-glucuronate + 2-Oxoglutarate (R10141, EC 2.6.1.98). Catalysed by UDP-2-acetamido-2-deoxy-ribo-hexuluronate aminotransferase: HN018_14490.
  Glycolipid 4 <=> Glycolipid 5. UDP-alpha-D-galactofuranose + Glycolipid 4 <=> UDP + Glycolipid 5 (R12080, EC 2.4.1.288). Catalysed by galactofuranosylgalactofuranosylrhamnosyl-N-acetylglucosaminyl-diphospho-decaprenol beta-1,5/1,6-galactofuranosyltransferase: HN018_20260.
  1D-myo-Inositol 3-phosphate <=> myo-Inositol. 1D-myo-Inositol 3-phosphate + H2O <=> myo-Inositol + Orthophosphate (R01187, EC 3.1.3.25). Catalysed by myo-inositol-1(or 4)-monophosphatase: HN018_08355, HN018_16290.
  Glycerone <=> Glycerone phosphate. ATP + Glycerone <=> ADP + Glycerone phosphate (R01011, EC 2.7.1.29). Catalysed by glycerone kinase: HN018_17565.
  L-Arginine <=> Agmatine. L-Arginine <=> Agmatine + CO2 (R00566, EC 4.1.1.19). Catalysed by arginine decarboxylase: HN018_25245; arginine decarboxylase: HN018_25260.
  N-Acetylputrescine <=> N4-Acetylaminobutanal. N-Acetylputrescine + H2O + Oxygen <=> N4-Acetylaminobutanal + Ammonia + Hydrogen peroxide (R04025, EC 1.4.3.4). Catalysed by monoamine oxidase: HN018_01170, HN018_08895, HN018_09710.
  D-arabino-Hex-3-ulose 6-phosphate <=> D-Fructose 6-phosphate (R05339, EC 5.3.1.27). Catalysed by 6-phospho-3-hexuloisomerase: HN018_09235.
  5-Hydroxy-L-tryptophan <=> Serotonin. 5-Hydroxy-L-tryptophan <=> Serotonin + CO2 (R02701, EC 4.1.1.28). Catalysed by aromatic-L-amino-acid/L-tryptophan decarboxylase: HN018_12605.
  3,4-Dihydroxy-L-phenylalanine <=> Dopamine. 3,4-Dihydroxy-L-phenylalanine <=> Dopamine + CO2 (R02080, EC 4.1.1.28). Catalysed by aromatic-L-amino-acid/L-tryptophan decarboxylase: HN018_12605.
  (S)-Malate <=> Pyruvate + CO2. (S)-Malate + NADP+ <=> Pyruvate + CO2 + NADPH + H+ (R00216, EC 1.1.1.40). Catalysed by malate dehydrogenase (oxaloacetate-decarboxylating)(NADP+): HN018_20790.
  D-Galactose <=> alpha-D-Galactose (R10619, EC 5.1.3.3). Catalysed by aldose 1-epimerase: HN018_06320, HN018_07620, HN018_16990.
  1-Acyl-sn-glycerol 3-phosphate <=> Phosphatidate. Phosphatidate + CoA <=> 1-Acyl-sn-glycerol 3-phosphate + Acyl-CoA (R02241, EC 2.3.1.51). Catalysed by 1-acyl-sn-glycerol-3-phosphate acyltransferase: HN018_06150.
  3-(Methylthio)propanoyl-CoA <=> 3-(Methylthio)acryloyl-CoA. 3-(Methylthio)propanoyl-CoA + Acceptor <=> 3-(Methylthio)acryloyl-CoA + Reduced acceptor (R11130, EC 1.3.99.41). Catalysed by 3-(methylsulfanyl)propanoyl-CoA dehydrogenase: HN018_21700.
  Prephenate <=> 3-(4-Hydroxyphenyl)pyruvate. Prephenate + NAD+ <=> 3-(4-Hydroxyphenyl)pyruvate + CO2 + NADH + H+ (R01728, EC 1.3.1.12). Catalysed by cyclohexadieny/prephenate dehydrogenase: HN018_00245.
  Succinate semialdehyde <=> Succinate. Succinate semialdehyde + NAD+ + H2O <=> Succinate + NADH + H+ (R00713, EC 1.2.1.16, 1.2.1.24). Catalysed by succinate-semialdehyde dehydrogenase / glutarate-semialdehyde dehydrogenase: HN018_18125, HN018_23060, HN018_24590, HN018_27620; succinate-semialdehyde dehydrogenase: HN018_02340, HN018_22970.
  Succinate semialdehyde <=> Succinate. Succinate semialdehyde + NADP+ + H2O <=> Succinate + NADPH + H+ (R00714, EC 1.2.1.16, 1.2.1.79). Catalysed by succinate-semialdehyde dehydrogenase / glutarate-semialdehyde dehydrogenase: HN018_18125, HN018_23060, HN018_24590, HN018_27620; succinate-semialdehyde dehydrogenase: HN018_02340, HN018_22970.
  L-Arogenate <=> L-Tyrosine. L-Arogenate + NAD+ <=> L-Tyrosine + CO2 + NADH + H+ (R00732, EC 1.3.1.43). Catalysed by cyclohexadieny/prephenate dehydrogenase: HN018_00245.
  L-Ornithine <=> D-Ornithine (R00672, EC 5.1.1.10). Catalysed by amino-acid racemase: HN018_11360.
  L-Arogenate <=> L-Phenylalanine. L-Arogenate <=> L-Phenylalanine + H2O + CO2 (R00691, EC 4.2.1.51). Catalysed by prephenate dehydratase: HN018_04805.
  UDP-glucuronate <=> UDP-D-xylose. UDP-glucuronate <=> UDP-D-xylose + CO2 (R01384, EC 4.1.1.35). Catalysed by UDP-glucuronate decarboxylase: HN018_14910.
  L-Ornithine <=> Putrescine. L-Ornithine <=> Putrescine + CO2 (R00670, EC 4.1.1.17). Catalysed by ornithine decarboxylase: HN018_14810, HN018_16930.
  Starch <=> D-Glucose 1-phosphate. Starch + Orthophosphate <=> Amylose + D-Glucose 1-phosphate (R02111, EC 2.4.1.1). Catalysed by 4-alpha-glucanotransferase: malQ (HN018_07295).
  D-Glucose 1-phosphate <=> D-Glucose 6-phosphate (R08639, EC 5.4.2.2). Catalysed by phosphoglucomutase: HN018_25580.
  Hexadecanoic acid <=> Palmitoyl-CoA. ATP + Hexadecanoic acid + CoA <=> AMP + Palmitoyl-CoA + Diphosphate (R01280, EC 6.2.1.3). Catalysed by long-chain-fatty-acid---CoA ligase: HN018_21720.
  Ubiquinone + NADH + H+ => Ubiquinol + NAD+. Ubiquinone + NADH + H+ + 4 H+ <=> Ubiquinol + NAD+ + 4 H+ (R11945, EC 7.1.1.2). Catalysed by NADH-quinone oxidoreductase subunit A: ndhC (HN018_10530), ndhC (HN018_11175); NADH-quinone oxidoreductase subunit B: HN018_10525, HN018_11170; NADH-quinone oxidoreductase subunit C: HN018_11165; NADH-quinone oxidoreductase subunit D: HN018_11160; NADH-quinone oxidoreductase subunit E: nuoE (HN018_10515); NADH-quinone oxidoreductase subunit F: nuoF (HN018_10510), nuoF (HN018_11150); NADH-quinone oxidoreductase subunit G: nuoG (HN018_10505), HN018_11145; NADH-quinone oxidoreductase subunit H: nuoH (HN018_10500), nuoH (HN018_11140); NADH-quinone oxidoreductase subunit I: nuoI (HN018_10495), nuoI (HN018_11135); NADH-quinone oxidoreductase subunit J: nuoJ (HN018_10490), HN018_11130; NADH-quinone oxidoreductase subunit K: nuoK (HN018_10485), nuoK (HN018_11125); NADH-quinone oxidoreductase subunit L: nuoL (HN018_10480), nuoL (HN018_11120); NADH-quinone oxidoreductase subunit M: HN018_10475, HN018_17265; NADH-quinone oxidoreductase subunit N: HN018_10470, nuoN (HN018_11115); NADH-quinone oxidoreductase subunit C/D: nuoC (HN018_10520).
  D-Ribose 5-phosphate <=> 5-Phospho-alpha-D-ribose 1-diphosphate. ATP + D-Ribose 5-phosphate <=> AMP + 5-Phospho-alpha-D-ribose 1-diphosphate (R01049, EC 2.7.6.1). Catalysed by ribose-phosphate pyrophosphokinase: HN018_16545, HN018_18340.
  2-Oxoadipate <=> Glutaryl-CoA. 2-Oxoadipate + CoA + NAD+ <=> Glutaryl-CoA + CO2 + NADH + H+ (R01933, EC 1.2.1.-). Catalysed by dihydrolipoyl dehydrogenase: HN018_02670, lpdA; 2-oxoglutarate dehydrogenase E2 component (dihydrolipoamide succinyltransferase): odhB.
  Malonyl-[acyl-carrier protein] + Hexadecanoyl-[acp] <=> 3-Oxostearoyl-[acp]. Hexadecanoyl-[acp] + Malonyl-[acyl-carrier protein] <=> 3-Oxostearoyl-[acp] + Acyl-carrier protein + CO2 (R07762, EC 2.3.1.179, 2.3.1.41). Catalysed by 3-oxoacyl-[acyl-carrier-protein] synthase I: HN018_15350; 3-oxoacyl-[acyl-carrier-protein] synthase II: fabF.
  3-Oxostearoyl-[acp] <=> (3R)-3-Hydroxyoctadecanoyl-[acyl-carrier protein]. 3-Oxostearoyl-[acp] + NADPH + H+ <=> (3R)-3-Hydroxyoctadecanoyl-[acyl-carrier protein] + NADP+ (R07763, EC 1.1.1.100). Catalysed by 3-oxoacyl-[acyl-carrier protein] reductase: HN018_01085, HN018_04530, HN018_08020, HN018_09415, fabG, HN018_15615, HN018_16360, HN018_19045, HN018_22835, HN018_24440, HN018_24750, HN018_26385, HN018_27320, HN018_27860.
  (3R)-3-Hydroxyoctadecanoyl-[acyl-carrier protein] <=> (2E)-Octadecenoyl-[acp]. (3R)-3-Hydroxyoctadecanoyl-[acyl-carrier protein] <=> (2E)-Octadecenoyl-[acp] + H2O (R07764, EC 2.3.1.-, 4.2.1.-). Catalysed by 3-hydroxyacyl-[acyl-carrier-protein] dehydratase: fabZ, HN018_15330.
